One subsystem of 2702.422 (emmamglass/bacterialvaginosis_interactions), a genome-scale metabolic model of Gardnerella vaginalis: 6 reactions and 7 genes.
The model file names no subsystems; reactions are grouped by the subsystem or pathway that their identifiers have in BiGG, VMH, KEGG or MetaCyc, so a group may be only a fragment of its pathway.
Gene identifiers with a prefix, such as pbw:D172_005850, appear to be sequence matches in KEGG and can belong to other species.

reaction | equation | compartment | EC | gene rule | PMID
Triacylglycerol acylhydrolase | Triglyceride + H2O <-> 1,2-Diacyl-sn-glycerol + Fatty acid + H+ | cytosol | 3.1.1.3 | pbw:D172_005850 | -
Sn-Glycerol-3-Phosphate Phosphohydrolase | Glycerol-3-phosphate + H2O -> Glycerol + Phosphate | cytosol | 3.1.3.21 | gvh:HMPREF9231_0959 or goq:ACH46_11765 | -
Phosphatidylglycerol:Membrane-Derived-Oligosaccharide-D-Glucose Glycerophosphotransferase | Phosphatidylglycerol + Diglucosyl-diacylglycerol <-> Glycerophosphoglycoglycerolipid + 1,2-Diacyl-sn-glycerol | cytosol | 2.7.8.20 | ctet:BN906_02139 | -
ATP:1,2-diacylglycerol 3-phosphotransferase | 1,2-Diacyl-sn-glycerol + ATP <-> 1,2-diacyl-sn-glycerol 3-phosphate + ADP + H+ | cytosol | 2.7.1.107 | bdn:BBDE_0462 or apr:Apre_0330 | -
Diacylglycerol Acylhydrolase | H2O + 1,2-Diacyl-sn-glycerol <-> Carboxylic acid + Glyceride + H+ | cytosol | 3.1.1.3, 3.1.1.79 | pbw:D172_005850 | -
UDPglucose:1,2-diacylglycerol 3-D-glucosyltransferase | UDP-glucose + 1,2-Diacyl-sn-glycerol <-> Glcbeta1->3acyl2Gro + UDP | cytosol | 2.4.1.157, 2.4.1.336 | gvg:HMPREF0421_20434 | -

Subsystem: Glycerolipid metabolism